Valine, leucine and isoleucine degradation in [Clostridium] cellulosi
Subsystem of KBase model GCF_000953215.1, a genome-scale metabolic model of [Clostridium] cellulosi. It holds 3 reactions and 1 gene.
The model file names no subsystems; reactions are grouped by the subsystem or pathway that their identifiers have in BiGG, VMH, KEGG or MetaCyc, so a group may be only a fragment of its pathway.

1. L-Isoleucine:2-oxoglutarate aminotransferase, EC 2.6.1.42
   2-Oxoglutarate + L-Isoleucine <=> L-Glutamate + 3MOP  (cytosol)
   Genes: CCDG5_RS04325

2. L-Valine:2-oxoglutarate aminotransferase, EC 2.6.1.42, 2.6.1.6
   2-Oxoglutarate + L-Valine <=> L-Glutamate + 3-Methyl-2-oxobutanoate  (cytosol)
   Genes: CCDG5_RS04325

3. L-Leucine:2-oxoglutarate aminotransferase, EC 2.6.1.42, 2.6.1.6, 2.6.1.67
   2-Oxoglutarate + L-Leucine <=> L-Glutamate + 4MOP  (cytosol)
   Genes: CCDG5_RS04325